De Novo Triacylglycerol Biosynthesis TG(20:4(5Z,8Z,11Z,14Z)/20:5(5Z,8Z,11Z,14Z,17Z)/22:5(4Z,7Z,10Z,13Z,16Z)) (SMP0024948, PW025823)

Organism: Homo sapiens
Category: Metabolic

Reactions and transport
1. NADH + Dihydroxyacetone phosphate + Hydrogen Ion => NAD + Glycerol 3-phosphate; catalyst: Glycerol-3-phosphate dehydrogenase [NAD(+)], cytoplasmic (GPD1)
2. Arachidonyl-CoA + Glycerol 3-phosphate => Coenzyme A + LPA(20:4(5Z,8Z,11Z,14Z)/0:0); catalyst: Glycerol-3-phosphate acyltransferase 1, mitochondrial (GPAM)
3. Eicosapentaenoyl-CoA + LPA(20:4(5Z,8Z,11Z,14Z)/0:0) => Coenzyme A + PA(20:4(5Z,8Z,11Z,14Z)/20:5(5Z,8Z,11Z,14Z,17Z)); catalyst: 1-acyl-sn-glycerol-3-phosphate acyltransferase alpha (AGPAT1)
4. Water + PA(20:4(5Z,8Z,11Z,14Z)/20:5(5Z,8Z,11Z,14Z,17Z)) => DG(20:4(5Z,8Z,11Z,14Z)/20:5(5Z,8Z,11Z,14Z,17Z)/0:0) + Phosphate; catalyst: Phosphatidate phosphatase LPIN1 (LPIN1)
5. Osbondoyl-CoA + DG(20:4(5Z,8Z,11Z,14Z)/20:5(5Z,8Z,11Z,14Z,17Z)/0:0) => Coenzyme A + TG(20:4(5Z,8Z,11Z,14Z)/20:5(5Z,8Z,11Z,14Z,17Z)/22:5(4Z,7Z,10Z,13Z,16Z)); catalyst: Diacylglycerol O-acyltransferase 1 (DGAT1)

Linked pathways
Glycolysis via Dihydroxyacetone phosphate

Proteins
Glycerol-3-phosphate acyltransferase 1, mitochondrial (GPAM, Q9HCL2); Glycerol-3-phosphate dehydrogenase [NAD(+)], cytoplasmic (GPD1, P21695); 1-acyl-sn-glycerol-3-phosphate acyltransferase alpha (AGPAT1, Q99943); Diacylglycerol O-acyltransferase 1 (DGAT1, O75907); Phosphatidate phosphatase LPIN1 (LPIN1, Q14693)

Metabolites
Arachidonyl-CoA; Coenzyme A; DG(20:4(5Z,8Z,11Z,14Z)/20:5(5Z,8Z,11Z,14Z,17Z)/0:0); Dihydroxyacetone phosphate; Eicosapentaenoyl-CoA; Glycerol 3-phosphate; Hydrogen Ion; LPA(20:4(5Z,8Z,11Z,14Z)/0:0); NAD; NADH; Osbondoyl-CoA; PA(20:4(5Z,8Z,11Z,14Z)/20:5(5Z,8Z,11Z,14Z,17Z)); Phosphate; TG(20:4(5Z,8Z,11Z,14Z)/20:5(5Z,8Z,11Z,14Z,17Z)/22:5(4Z,7Z,10Z,13Z,16Z)); Water

Description
A triglyceride (TG, triacylglycerol, TAG, or triacylglyceride) is an ester derived from glycerol and three fatty acids. Triglycerides are the main constituents of body fat in humans and other animals, as well as vegetable fat. They are also present in the blood to enable the bidirectional transference of adipose fat and blood glucose from the liver, and are a major component of human skin oils. (Wikipedia) De novo biosynthesis of triglycerides is also known as the phosphatidic acid pathway, and it is mainly associated with the liver and adipose tissue. All membrane-localized enzymes are coloured dark green in the image. First, dihydroxyacetone phosphate (or glycerone phosphate) from glycolysis is used by the cytosolic enzyme glycerol-3-phosphate dehydrogenase [NAD(+)] to synthesize sn-glycerol 3-phosphate. Second, the mitochondrial outer membrane enzyme glycerol-3-phosphate acyltransferase esterifies an acyl-group to the sn-1 position of sn-glycerol 3-phosphate to form 1-acyl-sn-glycerol 3-phosphate (lysophosphatidic acid or LPA). The next three steps are localized to the endoplasmic reticulum membrane. The enzyme 1-acyl-sn-glycerol-3-phosphate acyltransferase converts LPA into phosphatidic acid (1,2-diacyl-sn-glycerol 3-phosphate) by esterifying an acyl-group to the sn-2 position of the glycerol backbone. Next, magnesium-dependent phosphatidate phosphatase catalyzes the conversion of phosphatidic acid into diacylglycerol. Last, the enzyme diacylglycerol O-acyltransferase synthesizes triacylglycerol from diacylglycerol and a fatty acyl-CoA.

References
PMID 18238778, PMID 21873652, PMID 16214399, PMID 8944226, PMID 24549054, PMID 7772607, PMID 14702039, PMID 17974005